Phenylobacterium-zucineum (paromita98/RECONSTRUCTION-OF-GENOME-SCALE-METABOLIC-MODEL): L-isoleucine biosynthesis II
Organism: Phenylobacterium zucineum
16 reactions and 10 genes.

reaction | equation | compartment | EC | gene rule | PMID
L-Leucine:2-oxoglutarate aminotransferase | 2-Oxoglutarate + L-Leucine ⇌ L-Glutamate + 4MOP | cytosol | 2.6.1.42 | NC_011144_1_2259604_2258531 or NC_011144_1_2675833_2674814 | -
L-Valine:2-oxoglutarate aminotransferase | 2-Oxoglutarate + L-Valine ⇌ L-Glutamate + 3-Methyl-2-oxobutanoate | cytosol | 2.6.1.42 | NC_011144_1_2259604_2258531 or NC_011144_1_2675833_2674814 | -
L-Isoleucine:2-oxoglutarate aminotransferase | 2-Oxoglutarate + L-Isoleucine ⇌ L-Glutamate + 3MOP | cytosol | 2.6.1.42 | NC_011144_1_2259604_2258531 or NC_011144_1_2675833_2674814 | -
2,3-Dihydroxy-3-methylbutanoate hydro-lyase | 2,3-Dihydroxy-isovalerate → H2O + 3-Methyl-2-oxobutanoate | cytosol | 4.2.1.9 | NC_011144_1_2209947_2208301 or NC_011144_1_2320836_2319124 or NC_011144_1_2824510_2822720 or NC_011144_1_3686846_3685047 | -
(R)-2-Methylmalate hydro-lyase | D-Citramalate ⇌ H2O + Citraconate | cytosol | 4.2.1.35 | NC_011144_1_100031_98619 and NC_011144_1_97747_97103 | -
(R)-2,3-Dihydroxy-3-methylbutanoate hydro-lyase | (2R)-2,3-dihydroxy-3-methylbutanoate → H2O + 3-Methyl-2-oxobutanoate | cytosol | 4.2.1.9 | NC_011144_1_2209947_2208301 or NC_011144_1_2320836_2319124 or NC_011144_1_2824510_2822720 or NC_011144_1_3686846_3685047 | -
pyruvate:pyruvate acetaldehydetransferase (decarboxylating) | 2 Pyruvate + H+ → CO2 + ALCTT | cytosol | 2.2.1.6, 4.1.3.18 | NC_011144_1_967268_965556 | -
2-Acetolactate pyruvate-lyase (carboxylating) | ALCTT + TPP ⇌ Pyruvate + 2-Hydroxyethyl-ThPP | cytosol | 2.2.1.6, 4.1.3.18 | NC_011144_1_967268_965556 | -
pyruvate:thiamin diphosphate acetaldehydetransferase (decarboxylating) | Pyruvate + H+ + TPP → CO2 + 2-Hydroxyethyl-ThPP | cytosol | 2.2.1.6, 4.1.3.18 | NC_011144_1_967268_965556 | -
(S)-2-Aceto-2-hydroxybutanoate pyruvate-lyase (carboxylating) | 2-Hydroxyethyl-ThPP + 2-Oxobutyrate ⇌ TPP + 2-Aceto-2-hydroxybutanoate | cytosol | 2.2.1.6, 4.1.3.18 | NC_011144_1_967268_965556 | -
(S)-2-Acetolactate pyruvate-lyase (carboxylating) | TPP + (2S)-2-hydroxy-2-methyl-3-oxobutanoate ⇌ Pyruvate + 2-Hydroxyethyl-ThPP | cytosol | 2.2.1.6, 4.1.3.18 | NC_011144_1_967268_965556 | -
pyruvate:2-oxobutanoate acetaldehydetransferase (decarboxylating) | Pyruvate + H+ + 2-Oxobutyrate → CO2 + 2-Aceto-2-hydroxybutanoate | cytosol | 2.2.1.6, 4.1.3.18 | NC_011144_1_967268_965556 | -
ketol-acid reductoisomerase (2-Acetolactate) | H+ + NADPH + 2-Aceto-2-hydroxybutanoate ⇌ NADP + 2,3-Dihydroxy-3-methylvalerate | cytosol | 1.1.1.86, 1.1.1.89 | NC_011144_1_856887_857903 | -
(R)-2,3-Dihydroxy-3-methylpentanoate hydro-lyase | 2,3-Dihydroxy-3-methylvalerate → H2O + 3MOP | cytosol | 4.2.1.9 | NC_011144_1_2209947_2208301 or NC_011144_1_2320836_2319124 or NC_011144_1_2824510_2822720 or NC_011144_1_3686846_3685047 | -
dihydroxy-acid dehydratase (2,3-dihydroxy-3-methylpentanoate) | 2,3-Dihydroxy-3-methylvalerate → H2O + (R)-2-Oxo-3-methylpentanoate | cytosol | 4.2.1.9 | NC_011144_1_2209947_2208301 or NC_011144_1_2320836_2319124 or NC_011144_1_2824510_2822720 or NC_011144_1_3686846_3685047 | -
pyruvate:pyruvate acetaldehydetransferase (decarboxylating) | 2 Pyruvate + H+ → CO2 + (2S)-2-hydroxy-2-methyl-3-oxobutanoate | cytosol | 2.2.1.6, 4.1.3.18 | NC_011144_1_967268_965556 | -